A KEGG organism pathway
Organism: Chromobacterium phragmitis IIBBL 112-1 (Prokaryotes > Bacteria > Betaproteobacteria > Chromobacterium) (part 1 of 8)
Genes are placed on KEGG's reference pathway by orthology. The organism may not use every step.

Reaction sequence 1
Step 1: Acetyl-[acyl-carrier protein] + Malonyl-[acyl-carrier protein] <=> Acetoacetyl-[acp]. Acetyl-[acyl-carrier protein] + Malonyl-[acyl-carrier protein] <=> Acetoacetyl-[acp] + CO2 + Acyl-carrier protein (R04355, EC 2.3.1.179). Catalysed by 3-oxoacyl-[acyl-carrier-protein] synthase II: DK842_00305, fabF (DK842_02010), DK842_11860, DK842_11865.
Step 2: Acetoacetyl-[acp] <=> (3R)-3-Hydroxybutanoyl-[acyl-carrier protein]. (3R)-3-Hydroxybutanoyl-[acyl-carrier protein] + NADP+ <=> Acetoacetyl-[acp] + NADPH + H+ (R04533, EC 1.1.1.100). Catalysed by 3-oxoacyl-[acyl-carrier protein] reductase: DK842_00280, fabG (DK842_02020), DK842_02960, DK842_11870.
Step 3: (3R)-3-Hydroxybutanoyl-[acyl-carrier protein] <=> But-2-enoyl-[acyl-carrier protein]. (3R)-3-Hydroxybutanoyl-[acyl-carrier protein] <=> But-2-enoyl-[acyl-carrier protein] + H2O (R04428, EC 4.2.1.59). Catalysed by 3-hydroxyacyl-[acyl-carrier-protein] dehydratase: DK842_11855, fabZ (DK842_18365).
Step 4: But-2-enoyl-[acyl-carrier protein] <=> Butyryl-[acp]. Butyryl-[acp] + NAD+ <=> But-2-enoyl-[acyl-carrier protein] + NADH + H+ (R04429, EC 1.3.1.9). Catalysed by enoyl-[acyl-carrier protein] reductase I: DK842_03785, DK842_22595. Alternatively: Butyryl-[acp] + NADP+ <=> But-2-enoyl-[acyl-carrier protein] + NADPH + H+ (R04430, EC 1.3.1.10). Catalysed by enoyl-[acyl-carrier protein] reductase I: DK842_03785, DK842_22595.
Step 5: Butyryl-[acp] + Malonyl-[acyl-carrier protein] <=> 3-Oxohexanoyl-[acp]. Butyryl-[acp] + Malonyl-[acyl-carrier protein] <=> 3-Oxohexanoyl-[acp] + CO2 + Acyl-carrier protein (R04952, EC 2.3.1.179). Catalysed by 3-oxoacyl-[acyl-carrier-protein] synthase II: DK842_00305, fabF, DK842_11860, DK842_11865.
Step 6: 3-Oxohexanoyl-[acp] <=> (3R)-3-Hydroxyhexanoyl-[acyl-carrier protein]. (3R)-3-Hydroxyhexanoyl-[acyl-carrier protein] + NADP+ <=> 3-Oxohexanoyl-[acp] + NADPH + H+ (R04953, EC 1.1.1.100). Catalysed by 3-oxoacyl-[acyl-carrier protein] reductase: DK842_00280, fabG, DK842_02960, DK842_11870.
Step 7: (3R)-3-Hydroxyhexanoyl-[acyl-carrier protein] <=> trans-Hex-2-enoyl-[acp]. (3R)-3-Hydroxyhexanoyl-[acyl-carrier protein] <=> trans-Hex-2-enoyl-[acp] + H2O (R04954, EC 4.2.1.59). Catalysed by 3-hydroxyacyl-[acyl-carrier-protein] dehydratase: DK842_11855, fabZ.
Step 8: trans-Hex-2-enoyl-[acp] <=> Hexanoyl-[acp]. Hexanoyl-[acp] + NAD+ <=> trans-Hex-2-enoyl-[acp] + NADH + H+ (R04955, EC 1.3.1.9). Catalysed by enoyl-[acyl-carrier protein] reductase I: DK842_03785, DK842_22595. Alternatively: Hexanoyl-[acp] + NADP+ <=> trans-Hex-2-enoyl-[acp] + NADPH + H+ (R04956, EC 1.3.1.10). Catalysed by enoyl-[acyl-carrier protein] reductase I: DK842_03785, DK842_22595.
Step 9: Hexanoyl-[acp] + Malonyl-[acyl-carrier protein] <=> 3-Oxooctanoyl-[acp]. Hexanoyl-[acp] + Malonyl-[acyl-carrier protein] <=> 3-Oxooctanoyl-[acp] + CO2 + Acyl-carrier protein (R04957, EC 2.3.1.179). Catalysed by 3-oxoacyl-[acyl-carrier-protein] synthase II: DK842_00305, fabF, DK842_11860, DK842_11865.
Step 10: 3-Oxooctanoyl-[acp] <=> (3R)-3-Hydroxyoctanoyl-[acyl-carrier protein]. (3R)-3-Hydroxyoctanoyl-[acyl-carrier protein] + NADP+ <=> 3-Oxooctanoyl-[acp] + NADPH + H+ (R04536, EC 1.1.1.100). Catalysed by 3-oxoacyl-[acyl-carrier protein] reductase: DK842_00280, fabG, DK842_02960, DK842_11870.
Step 11: (3R)-3-Hydroxyoctanoyl-[acyl-carrier protein] <=> trans-Oct-2-enoyl-[acp]. (3R)-3-Hydroxyoctanoyl-[acyl-carrier protein] <=> trans-Oct-2-enoyl-[acp] + H2O (R04537, EC 4.2.1.59). Catalysed by 3-hydroxyacyl-[acyl-carrier-protein] dehydratase: DK842_11855, fabZ.
Step 12: trans-Oct-2-enoyl-[acp] <=> Octanoyl-[acp]. Octanoyl-[acp] + NAD+ <=> trans-Oct-2-enoyl-[acp] + NADH + H+ (R04958, EC 1.3.1.9). Catalysed by enoyl-[acyl-carrier protein] reductase I: DK842_03785, DK842_22595. Alternatively: Octanoyl-[acp] + NADP+ <=> trans-Oct-2-enoyl-[acp] + NADPH + H+ (R04959, EC 1.3.1.10). Catalysed by enoyl-[acyl-carrier protein] reductase I: DK842_03785, DK842_22595.
Step 13: Octanoyl-[acp] + Malonyl-[acyl-carrier protein] <=> 3-Oxodecanoyl-[acp]. Octanoyl-[acp] + Malonyl-[acyl-carrier protein] <=> 3-Oxodecanoyl-[acp] + CO2 + Acyl-carrier protein (R04960, EC 2.3.1.179). Catalysed by 3-oxoacyl-[acyl-carrier-protein] synthase II: DK842_00305, fabF, DK842_11860, DK842_11865.
Step 14: 3-Oxodecanoyl-[acp] <=> (3R)-3-Hydroxydecanoyl-[acyl-carrier protein]. (3R)-3-Hydroxydecanoyl-[acyl-carrier protein] + NADP+ <=> 3-Oxodecanoyl-[acp] + NADPH (R04534, EC 1.1.1.100). Catalysed by 3-oxoacyl-[acyl-carrier protein] reductase: DK842_00280, fabG, DK842_02960, DK842_11870.
Step 15: (3R)-3-Hydroxydecanoyl-[acyl-carrier protein] <=> trans-Dec-2-enoyl-[acp]. (3R)-3-Hydroxydecanoyl-[acyl-carrier protein] <=> trans-Dec-2-enoyl-[acp] + H2O (R04535, EC 4.2.1.59). Catalysed by 3-hydroxyacyl-[acyl-carrier-protein] dehydratase: DK842_11855, fabZ.
Step 16: trans-Dec-2-enoyl-[acp] <=> Decanoyl-[acp]. Decanoyl-[acp] + NAD+ <=> trans-Dec-2-enoyl-[acp] + NADH + H+ (R04961, EC 1.3.1.9). Catalysed by enoyl-[acyl-carrier protein] reductase I: DK842_03785, DK842_22595. Alternatively: Decanoyl-[acp] + NADP+ <=> trans-Dec-2-enoyl-[acp] + NADPH + H+ (R04962, EC 1.3.1.10). Catalysed by enoyl-[acyl-carrier protein] reductase I: DK842_03785, DK842_22595.
Step 17: Decanoyl-[acp] + Malonyl-[acyl-carrier protein] <=> 3-Oxododecanoyl-[acp]. Decanoyl-[acp] + Malonyl-[acyl-carrier protein] <=> 3-Oxododecanoyl-[acp] + CO2 + Acyl-carrier protein (R04963, EC 2.3.1.179). Catalysed by 3-oxoacyl-[acyl-carrier-protein] synthase II: DK842_00305, fabF, DK842_11860, DK842_11865.
Step 18: 3-Oxododecanoyl-[acp] <=> (3R)-3-Hydroxydodecanoyl-[acyl-carrier protein]. (3R)-3-Hydroxydodecanoyl-[acyl-carrier protein] + NADP+ <=> 3-Oxododecanoyl-[acp] + NADPH + H+ (R04964, EC 1.1.1.100). Catalysed by 3-oxoacyl-[acyl-carrier protein] reductase: DK842_00280, fabG, DK842_02960, DK842_11870.
Step 19: (3R)-3-Hydroxydodecanoyl-[acyl-carrier protein] <=> trans-Dodec-2-enoyl-[acp]. (3R)-3-Hydroxydodecanoyl-[acyl-carrier protein] <=> trans-Dodec-2-enoyl-[acp] + H2O (R04965, EC 4.2.1.59). Catalysed by 3-hydroxyacyl-[acyl-carrier-protein] dehydratase: DK842_11855, fabZ.
Step 20: trans-Dodec-2-enoyl-[acp] <=> Dodecanoyl-[acyl-carrier protein]. Dodecanoyl-[acyl-carrier protein] + NAD+ <=> trans-Dodec-2-enoyl-[acp] + NADH + H+ (R04724, EC 1.3.1.9). Catalysed by enoyl-[acyl-carrier protein] reductase I: DK842_03785, DK842_22595. Alternatively: Dodecanoyl-[acyl-carrier protein] + NADP+ <=> trans-Dodec-2-enoyl-[acp] + NADPH + H+ (R04725, EC 1.3.1.10). Catalysed by enoyl-[acyl-carrier protein] reductase I: DK842_03785, DK842_22595.
Step 21: Dodecanoyl-[acyl-carrier protein] + Malonyl-[acyl-carrier protein] <=> 3-Oxotetradecanoyl-[acp]. Dodecanoyl-[acyl-carrier protein] + Malonyl-[acyl-carrier protein] <=> 3-Oxotetradecanoyl-[acp] + CO2 + Acyl-carrier protein (R04726, EC 2.3.1.179). Catalysed by 3-oxoacyl-[acyl-carrier-protein] synthase II: DK842_00305, fabF, DK842_11860, DK842_11865.
Step 22: 3-Oxotetradecanoyl-[acp] <=> (3R)-3-Hydroxytetradecanoyl-[acyl-carrier protein]. (3R)-3-Hydroxytetradecanoyl-[acyl-carrier protein] + NADP+ <=> 3-Oxotetradecanoyl-[acp] + NADPH + H+ (R04566, EC 1.1.1.100). Catalysed by 3-oxoacyl-[acyl-carrier protein] reductase: DK842_00280, fabG, DK842_02960, DK842_11870.
Step 23: (3R)-3-Hydroxytetradecanoyl-[acyl-carrier protein] <=> trans-Tetradec-2-enoyl-[acp]. (3R)-3-Hydroxytetradecanoyl-[acyl-carrier protein] <=> trans-Tetradec-2-enoyl-[acp] + H2O (R04568, EC 4.2.1.59). Catalysed by 3-hydroxyacyl-[acyl-carrier-protein] dehydratase: DK842_11855, fabZ.
Step 24: trans-Tetradec-2-enoyl-[acp] <=> Tetradecanoyl-[acp]. Tetradecanoyl-[acp] + NAD+ <=> trans-Tetradec-2-enoyl-[acp] + NADH + H+ (R04966, EC 1.3.1.9). Catalysed by enoyl-[acyl-carrier protein] reductase I: DK842_03785, DK842_22595. Alternatively: Tetradecanoyl-[acp] + NADP+ <=> trans-Tetradec-2-enoyl-[acp] + NADPH + H+ (R04967, EC 1.3.1.10). Catalysed by enoyl-[acyl-carrier protein] reductase I: DK842_03785, DK842_22595.
Step 25: Tetradecanoyl-[acp] + Malonyl-[acyl-carrier protein] <=> 3-Oxohexadecanoyl-[acp]. Tetradecanoyl-[acp] + Malonyl-[acyl-carrier protein] <=> 3-Oxohexadecanoyl-[acp] + CO2 + Acyl-carrier protein (R04968, EC 2.3.1.179). Catalysed by 3-oxoacyl-[acyl-carrier-protein] synthase II: DK842_00305, fabF, DK842_11860, DK842_11865.
Step 26: 3-Oxohexadecanoyl-[acp] <=> (3R)-3-Hydroxypalmitoyl-[acyl-carrier protein]. (3R)-3-Hydroxypalmitoyl-[acyl-carrier protein] + NADP+ <=> 3-Oxohexadecanoyl-[acp] + NADPH + H+ (R04543, EC 1.1.1.100). Catalysed by 3-oxoacyl-[acyl-carrier protein] reductase: DK842_00280, fabG, DK842_02960, DK842_11870.
Step 27: (3R)-3-Hydroxypalmitoyl-[acyl-carrier protein] <=> trans-Hexadec-2-enoyl-[acp]. (3R)-3-Hydroxypalmitoyl-[acyl-carrier protein] <=> trans-Hexadec-2-enoyl-[acp] + H2O (R04544, EC 4.2.1.59). Catalysed by 3-hydroxyacyl-[acyl-carrier-protein] dehydratase: DK842_11855, fabZ.
Step 28: trans-Hexadec-2-enoyl-[acp] <=> Hexadecanoyl-[acp]. Hexadecanoyl-[acp] + NAD+ <=> trans-Hexadec-2-enoyl-[acp] + NADH + H+ (R04969, EC 1.3.1.9). Catalysed by enoyl-[acyl-carrier protein] reductase I: DK842_03785, DK842_22595. Alternatively: Hexadecanoyl-[acp] + NADP+ <=> trans-Hexadec-2-enoyl-[acp] + NADPH + H+ (R04970, EC 1.3.1.10). Catalysed by enoyl-[acyl-carrier protein] reductase I: DK842_03785, DK842_22595.

Reaction sequence 2 (genes listed for only part of it)
Step 1: GTP <=> Formamidopyrimidine nucleoside triphosphate. GTP + H2O <=> Formamidopyrimidine nucleoside triphosphate (R00428, EC 3.5.4.16). Catalysed by GTP cyclohydrolase IA: DK842_13195, DK842_19120.
Step 2: Formamidopyrimidine nucleoside triphosphate <=> 2,5-Diaminopyrimidine nucleoside triphosphate. Formamidopyrimidine nucleoside triphosphate + H2O <=> 2,5-Diaminopyrimidine nucleoside triphosphate + Formate (R05046, EC 3.5.4.16). Catalysed by GTP cyclohydrolase IA: DK842_13195, DK842_19120.
Step 3: 2,5-Diaminopyrimidine nucleoside triphosphate <=> 2,5-Diamino-6-(5'-triphosphoryl-3',4'-trihydroxy-2'-oxopentyl)-amino-4-oxopyrimidine (R05048, EC 3.5.4.16). Catalysed by GTP cyclohydrolase IA: DK842_13195, DK842_19120.
Step 4: 2,5-Diamino-6-(5'-triphosphoryl-3',4'-trihydroxy-2'-oxopentyl)-amino-4-oxopyrimidine <=> 7,8-Dihydroneopterin 3'-triphosphate. 7,8-Dihydroneopterin 3'-triphosphate + H2O <=> 2,5-Diamino-6-(5'-triphosphoryl-3',4'-trihydroxy-2'-oxopentyl)-amino-4-oxopyrimidine (R04639, EC 3.5.4.16). Catalysed by GTP cyclohydrolase IA: DK842_13195, DK842_19120.
Step 5: 7,8-Dihydroneopterin 3'-triphosphate <=> Dihydroneopterin phosphate. 7,8-Dihydroneopterin 3'-triphosphate + H2O <=> Dihydroneopterin phosphate + Diphosphate (R04638, EC 3.6.1.67). Catalysed by dihydroneopterin triphosphate diphosphatase: DK842_21805.
Step 6: Dihydroneopterin phosphate <=> 7,8-Dihydroneopterin. Reaction R04621. No gene is listed for this step.
  Alternative to steps 5-6: 7,8-Dihydroneopterin 3'-triphosphate <=> 7,8-Dihydroneopterin. 7,8-Dihydroneopterin 3'-triphosphate + 3 H2O <=> 7,8-Dihydroneopterin + 3 Orthophosphate (R04620, EC 3.1.3.1). Catalysed by alkaline phosphatase: DK842_15100, DK842_15105; alkaline phosphatase D: DK842_02635, DK842_09905, DK842_18425.
Step 7: 7,8-Dihydroneopterin <=> 6-(Hydroxymethyl)-7,8-dihydropterin. 7,8-Dihydroneopterin <=> Glycolaldehyde + 6-(Hydroxymethyl)-7,8-dihydropterin (R03504, EC 4.1.2.25). Catalysed by 7,8-dihydroneopterin aldolase/epimerase/oxygenase: folB (DK842_03515).
Step 8: 6-(Hydroxymethyl)-7,8-dihydropterin <=> 6-Hydroxymethyl-7,8-dihydropterin diphosphate. ATP + 6-(Hydroxymethyl)-7,8-dihydropterin <=> AMP + 6-Hydroxymethyl-7,8-dihydropterin diphosphate (R03503, EC 2.7.6.3). Catalysed by 2-amino-4-hydroxy-6-hydroxymethyldihydropteridine diphosphokinase: folK (DK842_15435).
Step 9: From the product of step 7: 6-(Hydroxymethyl)-7,8-dihydropterin <=> Dihydropteroate. 6-(Hydroxymethyl)-7,8-dihydropterin + 4-Aminobenzoate <=> Dihydropteroate + H2O (R03066, EC 2.5.1.15). Catalysed by dihydropteroate synthase: folP (DK842_04140).
Step 10: From the product of step 8: 6-Hydroxymethyl-7,8-dihydropterin diphosphate <=> Dihydropteroate. 6-Hydroxymethyl-7,8-dihydropterin diphosphate + 4-Aminobenzoate <=> Diphosphate + Dihydropteroate (R03067, EC 2.5.1.15). Catalysed by dihydropteroate synthase: folP.
Step 11: Dihydropteroate <=> Dihydrofolate. ATP + Dihydropteroate + L-Glutamate <=> ADP + Orthophosphate + Dihydrofolate (R02237, EC 6.3.2.12, 6.3.2.17). Catalysed by dihydrofolate synthase / folylpolyglutamate synthase: DK842_19735.
Step 12: Dihydrofolate <=> Tetrahydrofolate. Tetrahydrofolate + NAD+ <=> Dihydrofolate + NADH + H+ (R00936, EC 1.5.1.3). Catalysed by dihydrofolate reductase: DK842_12710. Alternatively: Tetrahydrofolate + NADP+ <=> Dihydrofolate + NADPH + H+ (R00939, EC 1.5.1.3). Catalysed by dihydrofolate reductase: DK842_12710.

Reaction sequence 3
Step 1: Acetyl-CoA + Oxaloacetate <=> Citrate. Citrate + CoA <=> Acetyl-CoA + H2O + Oxaloacetate (R00351, EC 2.3.3.1, 2.3.3.5). Catalysed by citrate synthase: gltA (DK842_12900); 2-methylcitrate synthase: DK842_17410.
Step 2: Citrate <=> Isocitrate. Citrate <=> cis-Aconitate + H2O (R01325, EC 4.2.1.3). Catalysed by aconitate hydratase: acnA (DK842_03920); aconitate hydratase 2 / 2-methylisocitrate dehydratase: acnB (DK842_19450). Then: Isocitrate <=> cis-Aconitate + H2O (R01900, EC 4.2.1.3). Catalysed by aconitate hydratase: acnA; aconitate hydratase 2 / 2-methylisocitrate dehydratase: acnB. Alternatively: Citrate <=> Isocitrate (R01324, EC 4.2.1.3). Catalysed by aconitate hydratase: acnA; aconitate hydratase 2 / 2-methylisocitrate dehydratase: acnB.
Step 3: Isocitrate <=> 2-Oxoglutarate. Isocitrate + NADP+ <=> Oxalosuccinate + NADPH + H+ (R01899, EC 1.1.1.42). Catalysed by isocitrate dehydrogenase: DK842_03395. Then: Oxalosuccinate <=> 2-Oxoglutarate + CO2 (R00268, EC 1.1.1.42). Catalysed by isocitrate dehydrogenase: DK842_03395. Alternatively: Isocitrate + NADP+ <=> 2-Oxoglutarate + CO2 + NADPH + H+ (R00267, EC 1.1.1.42). Catalysed by isocitrate dehydrogenase: DK842_03395.
Step 4: 2-Oxoglutarate + Enzyme N6-(lipoyl)lysine => [Dihydrolipoyllysine-residue succinyltransferase] S-succinyldihydrolipoyllysine. 2-Oxoglutarate + Thiamin diphosphate <=> 3-Carboxy-1-hydroxypropyl-ThPP + CO2 (R00621, EC 1.2.4.2). Catalysed by 2-oxoglutarate dehydrogenase E1 component: sucA (DK842_12905). Then: 3-Carboxy-1-hydroxypropyl-ThPP + Enzyme N6-(lipoyl)lysine <=> [Dihydrolipoyllysine-residue succinyltransferase] S-succinyldihydrolipoyllysine + Thiamin diphosphate (R03316, EC 1.2.4.2). Catalysed by 2-oxoglutarate dehydrogenase E1 component: sucA. Alternatively: 2-Oxoglutarate + Enzyme N6-(lipoyl)lysine <=> [Dihydrolipoyllysine-residue succinyltransferase] S-succinyldihydrolipoyllysine + CO2 (R01700, EC 1.2.4.2). Catalysed by 2-oxoglutarate dehydrogenase E1 component: sucA.
Step 5: [Dihydrolipoyllysine-residue succinyltransferase] S-succinyldihydrolipoyllysine => Succinyl-CoA + Enzyme N6-(dihydrolipoyl)lysine. Succinyl-CoA + Enzyme N6-(dihydrolipoyl)lysine <=> CoA + [Dihydrolipoyllysine-residue succinyltransferase] S-succinyldihydrolipoyllysine (R02570, EC 2.3.1.61). Catalysed by 2-oxoglutarate dehydrogenase E2 component (dihydrolipoamide succinyltransferase): DK842_12910.
Step 6: Enzyme N6-(dihydrolipoyl)lysine <=> Enzyme N6-(lipoyl)lysine. Enzyme N6-(dihydrolipoyl)lysine + NAD+ <=> Enzyme N6-(lipoyl)lysine + NADH + H+ (R07618, EC 1.8.1.4). Catalysed by dihydrolipoyl dehydrogenase: lpdA (DK842_06665), lpdA (DK842_12920), DK842_17305.
Step 7: Succinyl-CoA <=> Succinate. ATP + Succinate + CoA <=> ADP + Orthophosphate + Succinyl-CoA (R00405, EC 6.2.1.5). Catalysed by succinyl-CoA synthetase alpha subunit: DK842_12935; succinyl-CoA synthetase beta subunit: DK842_12930.
Step 8: Succinate <=> Fumarate. Quinone + Succinate <=> Hydroquinone + Fumarate (R02164, EC 1.3.5.1). Catalysed by succinate dehydrogenase flavoprotein subunit: sdhA (DK842_12885); succinate dehydrogenase iron-sulfur subunit: sdhB (DK842_12890); succinate dehydrogenase cytochrome b subunit: sdhC (DK842_12875); succinate dehydrogenase membrane anchor subunit: sdhD (DK842_12880); succinate dehydrogenase flavoprotein subunit: DK842_01710; succinate dehydrogenase iron-sulfur subunit: DK842_01705; succinate dehydrogenase subunit C: DK842_01700; succinate dehydrogenase subunit D: DK842_01695.
Step 9: Fumarate <=> (S)-Malate. (S)-Malate <=> Fumarate + H2O (R01082, EC 4.2.1.2). Catalysed by fumarate hydratase, class I: DK842_02320; fumarate hydratase, class II: fumC (DK842_03925), fumC (DK842_13150).
Step 10: (S)-Malate <=> Oxaloacetate. (S)-Malate + NAD+ <=> Oxaloacetate + NADH + H+ (R00342, EC 1.1.1.37). Catalysed by malate dehydrogenase: DK842_12865.

Reaction sequence 4
Step 1: L-Glutamate <=> L-Glutamyl-tRNA(Glu). tRNA(Glu) + L-Glutamate + ATP <=> L-Glutamyl-tRNA(Glu) + Diphosphate + AMP (R05578, EC 6.1.1.17). Catalysed by glutamyl-tRNA synthetase: DK842_16815.
Step 2: L-Glutamyl-tRNA(Glu) <=> (S)-4-Amino-5-oxopentanoate. L-Glutamyl-tRNA(Glu) + NADPH + H+ <=> (S)-4-Amino-5-oxopentanoate + tRNA(Glu) + NADP+ (R04109, EC 1.2.1.70). Catalysed by glutamyl-tRNA reductase: DK842_08945.
Step 3: (S)-4-Amino-5-oxopentanoate <=> 5-Aminolevulinate. 5-Aminolevulinate <=> (S)-4-Amino-5-oxopentanoate (R02272, EC 5.4.3.8). Catalysed by glutamate-1-semialdehyde 2,1-aminomutase: hemL (DK842_09000), DK842_11445, DK842_20975.
Step 4: 5-Aminolevulinate <=> Porphobilinogen. 2 5-Aminolevulinate <=> Porphobilinogen + 2 H2O (R00036, EC 4.2.1.24). Catalysed by porphobilinogen synthase: DK842_15505.
Step 5: Porphobilinogen <=> Hydroxymethylbilane. 4 Porphobilinogen + H2O <=> Hydroxymethylbilane + 4 Ammonia (R00084, EC 2.5.1.61). Catalysed by hydroxymethylbilane synthase: DK842_09075.
Step 6: Hydroxymethylbilane <=> Uroporphyrinogen III. Hydroxymethylbilane <=> Uroporphyrinogen III + H2O (R03165, EC 4.2.1.75). Catalysed by uroporphyrinogen-III synthase: DK842_09085.
Step 7: Uroporphyrinogen III <=> Coproporphyrinogen III. Uroporphyrinogen III <=> Coproporphyrinogen III + 4 CO2 (R03197, EC 4.1.1.37). Catalysed by uroporphyrinogen decarboxylase: DK842_13155.
Step 8: Coproporphyrinogen III <=> Protoporphyrinogen IX. Coproporphyrinogen III + Oxygen <=> Protoporphyrinogen IX + 2 CO2 + 2 H2O (R03220, EC 1.3.3.3). Catalysed by coproporphyrinogen III oxidase: DK842_05545. Alternatively: Coproporphyrinogen III + 2 S-Adenosyl-L-methionine <=> Protoporphyrinogen IX + 2 CO2 + 2 L-Methionine + 2 5'-Deoxyadenosine (R06895, EC 1.3.98.3). Catalysed by oxygen-independent coproporphyrinogen III oxidase: hemN (DK842_03315).
Step 9: Protoporphyrinogen IX <=> Protoporphyrin. Protoporphyrinogen IX + 3 Oxygen <=> Protoporphyrin + 3 Hydrogen peroxide (R03222, EC 1.3.3.4). Catalysed by protoporphyrinogen/coproporphyrinogen III oxidase: hemG (DK842_15530). Alternatively: Protoporphyrinogen IX + 3 Acceptor <=> Protoporphyrin + 3 Reduced acceptor (R12605, EC 1.3.99.-). Catalysed by protoporphyrinogen IX oxidase: DK842_08720.
Step 10: Protoporphyrin <=> Heme. Protoporphyrin + Fe2+ <=> Heme + 2 H+ (R00310, EC 4.98.1.1). Catalysed by protoporphyrin/coproporphyrin ferrochelatase: DK842_19590.

Reaction sequence 5
Step 1: Pyruvate <=> (S)-2-Acetolactate. (S)-2-Acetolactate + CO2 <=> 2 Pyruvate (R00226, EC 2.2.1.6). Catalysed by acetolactate synthase I/II/III large subunit: ilvB (DK842_06350); acetolactate synthase I/III small subunit: DK842_06345.
Step 2: (S)-2-Acetolactate <=> 3-Hydroxy-3-methyl-2-oxobutanoic acid (R05071, EC 1.1.1.86). Catalysed by ketol-acid reductoisomerase: DK842_06340.
Step 3: 3-Hydroxy-3-methyl-2-oxobutanoic acid => (R)-2,3-Dihydroxy-3-methylbutanoate. (R)-2,3-Dihydroxy-3-methylbutanoate + NADP+ <=> 3-Hydroxy-3-methyl-2-oxobutanoic acid + NADPH + H+ (R04440, EC 1.1.1.86). Catalysed by ketol-acid reductoisomerase: DK842_06340.
  Alternative to steps 2-3: (S)-2-Acetolactate => (R)-2,3-Dihydroxy-3-methylbutanoate. (R)-2,3-Dihydroxy-3-methylbutanoate + NADP+ <=> (S)-2-Acetolactate + NADPH + H+ (R04439, EC 1.1.1.86). Catalysed by ketol-acid reductoisomerase: DK842_06340.
Step 4: (R)-2,3-Dihydroxy-3-methylbutanoate <=> 3-Methyl-2-oxobutanoic acid. (R)-2,3-Dihydroxy-3-methylbutanoate <=> 3-Methyl-2-oxobutanoic acid + H2O (R04441, EC 4.2.1.9). Catalysed by dihydroxy-acid dehydratase: DK842_13915.
Step 5: 3-Methyl-2-oxobutanoic acid <=> L-Valine. L-Valine + 2-Oxoglutarate <=> 3-Methyl-2-oxobutanoic acid + L-Glutamate (R01214, EC 2.6.1.42). Catalysed by branched-chain amino acid aminotransferase: DK842_17595.
Step 6: New starting compound: 2-Oxobutanoate <=> (S)-2-Aceto-2-hydroxybutanoate. Pyruvate + 2-Oxobutanoate <=> (S)-2-Aceto-2-hydroxybutanoate + CO2 (R08648, EC 2.2.1.6). Catalysed by acetolactate synthase I/II/III large subunit: ilvB; acetolactate synthase I/III small subunit: DK842_06345.
Step 7: (S)-2-Aceto-2-hydroxybutanoate <=> (R)-3-Hydroxy-3-methyl-2-oxopentanoate (R05069, EC 1.1.1.86). Catalysed by ketol-acid reductoisomerase: DK842_06340.
Step 8: (R)-3-Hydroxy-3-methyl-2-oxopentanoate => (R)-2,3-Dihydroxy-3-methylpentanoate. (R)-2,3-Dihydroxy-3-methylpentanoate + NADP+ <=> (R)-3-Hydroxy-3-methyl-2-oxopentanoate + NADPH + H+ (R05068, EC 1.1.1.86). Catalysed by ketol-acid reductoisomerase: DK842_06340.
Step 9: (R)-2,3-Dihydroxy-3-methylpentanoate <=> (S)-3-Methyl-2-oxopentanoic acid. (R)-2,3-Dihydroxy-3-methylpentanoate <=> (S)-3-Methyl-2-oxopentanoic acid + H2O (R05070, EC 4.2.1.9). Catalysed by dihydroxy-acid dehydratase: DK842_13915.
Step 10: (S)-3-Methyl-2-oxopentanoic acid <=> L-Isoleucine. L-Isoleucine + 2-Oxoglutarate <=> (S)-3-Methyl-2-oxopentanoic acid + L-Glutamate (R02199, EC 2.6.1.42). Catalysed by branched-chain amino acid aminotransferase: DK842_17595.

Reaction sequence 6
Step 1: 5-Phospho-alpha-D-ribose 1-diphosphate + L-Glutamine <=> 5-Phosphoribosylamine. 5-Phosphoribosylamine + Diphosphate + L-Glutamate <=> L-Glutamine + 5-Phospho-alpha-D-ribose 1-diphosphate + H2O (R01072, EC 2.4.2.14). Catalysed by amidophosphoribosyltransferase: DK842_19720.
Step 2: 5-Phosphoribosylamine <=> 5'-Phosphoribosylglycinamide. ATP + 5-Phosphoribosylamine + Glycine <=> ADP + Orthophosphate + 5'-Phosphoribosylglycinamide (R04144, EC 6.3.4.13). Catalysed by phosphoribosylamine---glycine ligase: DK842_06575.
Step 3: 5'-Phosphoribosylglycinamide <=> 5'-Phosphoribosyl-N-formylglycinamide. 10-Formyltetrahydrofolate + 5'-Phosphoribosylglycinamide <=> Tetrahydrofolate + 5'-Phosphoribosyl-N-formylglycinamide (R04325, EC 2.1.2.2). Catalysed by phosphoribosylglycinamide formyltransferase 1: DK842_03175.
Step 4: 5'-Phosphoribosyl-N-formylglycinamide <=> 2-(Formamido)-N1-(5'-phosphoribosyl)acetamidine. ATP + 5'-Phosphoribosyl-N-formylglycinamide + L-Glutamine + H2O <=> ADP + Orthophosphate + 2-(Formamido)-N1-(5'-phosphoribosyl)acetamidine + L-Glutamate (R04463, EC 6.3.5.3). Catalysed by phosphoribosylformylglycinamidine synthase: DK842_17345.
Step 5: 2-(Formamido)-N1-(5'-phosphoribosyl)acetamidine <=> Aminoimidazole ribotide. ATP + 2-(Formamido)-N1-(5'-phosphoribosyl)acetamidine <=> ADP + Orthophosphate + Aminoimidazole ribotide (R04208, EC 6.3.3.1). Catalysed by phosphoribosylformylglycinamidine cyclo-ligase: DK842_03170.
Step 6: Aminoimidazole ribotide <=> 5-Carboxyamino-1-(5-phospho-D-ribosyl)imidazole. ATP + Aminoimidazole ribotide + HCO3- <=> ADP + Orthophosphate + 5-Carboxyamino-1-(5-phospho-D-ribosyl)imidazole (R07404, EC 6.3.4.18). Catalysed by 5-(carboxyamino)imidazole ribonucleotide synthase: DK842_08755.
Step 7: 5-Carboxyamino-1-(5-phospho-D-ribosyl)imidazole <=> 1-(5-Phospho-D-ribosyl)-5-amino-4-imidazolecarboxylate (R07405, EC 5.4.99.18). Catalysed by 5-(carboxyamino)imidazole ribonucleotide mutase: purE (DK842_08750).
Step 8: 1-(5-Phospho-D-ribosyl)-5-amino-4-imidazolecarboxylate <=> 1-(5'-Phosphoribosyl)-5-amino-4-(N-succinocarboxamide)-imidazole. ATP + 1-(5-Phospho-D-ribosyl)-5-amino-4-imidazolecarboxylate + L-Aspartate <=> ADP + Orthophosphate + 1-(5'-Phosphoribosyl)-5-amino-4-(N-succinocarboxamide)-imidazole (R04591, EC 6.3.2.6). Catalysed by phosphoribosylaminoimidazole-succinocarboxamide synthase: DK842_08770.
Step 9: 1-(5'-Phosphoribosyl)-5-amino-4-(N-succinocarboxamide)-imidazole <=> 1-(5'-Phosphoribosyl)-5-amino-4-imidazolecarboxamide. 1-(5'-Phosphoribosyl)-5-amino-4-(N-succinocarboxamide)-imidazole <=> Fumarate + 1-(5'-Phosphoribosyl)-5-amino-4-imidazolecarboxamide (R04559, EC 4.3.2.2). Catalysed by adenylosuccinate lyase: DK842_04330.
Step 10: 1-(5'-Phosphoribosyl)-5-amino-4-imidazolecarboxamide <=> 1-(5'-Phosphoribosyl)-5-formamido-4-imidazolecarboxamide. 10-Formyltetrahydrofolate + 1-(5'-Phosphoribosyl)-5-amino-4-imidazolecarboxamide <=> Tetrahydrofolate + 1-(5'-Phosphoribosyl)-5-formamido-4-imidazolecarboxamide (R04560, EC 2.1.2.3). Catalysed by phosphoribosylaminoimidazolecarboxamide formyltransferase / IMP cyclohydrolase: purH (DK842_06580).
Step 11: 1-(5'-Phosphoribosyl)-5-formamido-4-imidazolecarboxamide <=> IMP. IMP + H2O <=> 1-(5'-Phosphoribosyl)-5-formamido-4-imidazolecarboxamide (R01127, EC 3.5.4.10). Catalysed by phosphoribosylaminoimidazolecarboxamide formyltransferase / IMP cyclohydrolase: purH.

Reaction sequence 7
Step 1: alpha-D-Glucose <=> alpha-D-Glucose 6-phosphate. ATP + alpha-D-Glucose <=> ADP + alpha-D-Glucose 6-phosphate (R01786, EC 2.7.1.2). Catalysed by glucokinase: DK842_08675.
Step 2: alpha-D-Glucose 6-phosphate <=> D-Fructose 6-phosphate (R13199, EC 5.3.1.9). Catalysed by glucose-6-phosphate isomerase: DK842_08685, DK842_19160.
Step 3: D-Fructose 6-phosphate <=> D-Fructose 1,6-bisphosphate. ATP + D-Fructose 6-phosphate <=> ADP + D-Fructose 1,6-bisphosphate (R00756, EC 2.7.1.11). Catalysed by ATP-dependent phosphofructokinase / diphosphate-dependent phosphofructokinase: DK842_15955.
Step 4: D-Fructose 1,6-bisphosphate <=> Glycerone phosphate + D-Glyceraldehyde 3-phosphate (R01068, EC 4.1.2.13). Catalysed by fructose-bisphosphate aldolase, class II: DK842_08415.
Step 5: Glycerone phosphate <=> D-Glyceraldehyde 3-phosphate. D-Glyceraldehyde 3-phosphate <=> Glycerone phosphate (R01015, EC 5.3.1.1). Catalysed by triosephosphate isomerase (TIM): DK842_12215.
Step 6: D-Glyceraldehyde 3-phosphate <=> 3-Phospho-D-glyceroyl phosphate. D-Glyceraldehyde 3-phosphate + Orthophosphate + NAD+ <=> 3-Phospho-D-glyceroyl phosphate + NADH + H+ (R01061, EC 1.2.1.12). Catalysed by glyceraldehyde 3-phosphate dehydrogenase (phosphorylating): DK842_01960, gap (DK842_06470), gap (DK842_08395).
Step 7: 3-Phospho-D-glyceroyl phosphate <=> 3-Phospho-D-glycerate. ATP + 3-Phospho-D-glycerate <=> ADP + 3-Phospho-D-glyceroyl phosphate (R01512, EC 2.7.2.3). Catalysed by phosphoglycerate kinase: pgk (DK842_08400).
Step 8: 3-Phospho-D-glycerate <=> 2-Phospho-D-glycerate. 2-Phospho-D-glycerate <=> 3-Phospho-D-glycerate (R01518, EC 5.4.2.11, 5.4.2.12). Catalysed by 2,3-bisphosphoglycerate-independent phosphoglycerate mutase: DK842_01625; 2,3-bisphosphoglycerate-dependent phosphoglycerate mutase: DK842_01035.
Step 9: 2-Phospho-D-glycerate <=> Phosphoenolpyruvate. 2-Phospho-D-glycerate <=> Phosphoenolpyruvate + H2O (R00658, EC 4.2.1.11). Catalysed by enolase 1/2/3: DK842_02235.
Step 10: Phosphoenolpyruvate <=> Pyruvate. ATP + Pyruvate <=> ADP + Phosphoenolpyruvate (R00200, EC 2.7.1.40). Catalysed by pyruvate kinase: pyk (DK842_08085).

Reaction sequence 8
Step 1: L-Aspartate <=> 4-Phospho-L-aspartate. ATP + L-Aspartate <=> ADP + 4-Phospho-L-aspartate (R00480, EC 2.7.2.4). Catalysed by aspartate kinase: DK842_12625.
Step 2: 4-Phospho-L-aspartate <=> L-Aspartate 4-semialdehyde. L-Aspartate 4-semialdehyde + Orthophosphate + NADP+ <=> 4-Phospho-L-aspartate + NADPH + H+ (R02291, EC 1.2.1.11). Catalysed by aspartate-semialdehyde dehydrogenase: DK842_20755, asd (DK842_20760).
Step 3: L-Aspartate 4-semialdehyde <=> (2S,4S)-4-Hydroxy-2,3,4,5-tetrahydrodipicolinate. L-Aspartate 4-semialdehyde + Pyruvate <=> (2S,4S)-4-Hydroxy-2,3,4,5-tetrahydrodipicolinate + H2O (R10147, EC 4.3.3.7). Catalysed by 4-hydroxy-tetrahydrodipicolinate synthase: DK842_02970, dapA (DK842_17370).
Step 4: (2S,4S)-4-Hydroxy-2,3,4,5-tetrahydrodipicolinate <=> 2,3,4,5-Tetrahydrodipicolinate. 2,3,4,5-Tetrahydrodipicolinate + NAD+ + H2O <=> (2S,4S)-4-Hydroxy-2,3,4,5-tetrahydrodipicolinate + NADH + H+ (R04198, EC 1.17.1.8). Catalysed by 4-hydroxy-tetrahydrodipicolinate reductase: DK842_16195. Alternatively: 2,3,4,5-Tetrahydrodipicolinate + NADP+ + H2O <=> (2S,4S)-4-Hydroxy-2,3,4,5-tetrahydrodipicolinate + NADPH + H+ (R04199, EC 1.17.1.8). Catalysed by 4-hydroxy-tetrahydrodipicolinate reductase: DK842_16195.
Step 5: 2,3,4,5-Tetrahydrodipicolinate <=> N-Succinyl-2-L-amino-6-oxoheptanedioate. Succinyl-CoA + 2,3,4,5-Tetrahydrodipicolinate + H2O <=> CoA + N-Succinyl-2-L-amino-6-oxoheptanedioate (R04365, EC 2.3.1.117). Catalysed by 2,3,4,5-tetrahydropyridine-2,6-dicarboxylate N-succinyltransferase: dapD (DK842_07070).
Step 6: N-Succinyl-2-L-amino-6-oxoheptanedioate <=> N-Succinyl-LL-2,6-diaminoheptanedioate. N-Succinyl-LL-2,6-diaminoheptanedioate + 2-Oxoglutarate <=> N-Succinyl-2-L-amino-6-oxoheptanedioate + L-Glutamate (R04475, EC 2.6.1.17). Catalysed by acetylornithine/N-succinyldiaminopimelate aminotransferase: DK842_13525; N-succinyldiaminopimelate aminotransferase: DK842_07065.
Step 7: N-Succinyl-LL-2,6-diaminoheptanedioate <=> LL-2,6-Diaminoheptanedioate. N-Succinyl-LL-2,6-diaminoheptanedioate + H2O <=> Succinate + LL-2,6-Diaminoheptanedioate (R02734, EC 3.5.1.18). Catalysed by succinyl-diaminopimelate desuccinylase: DK842_14900.
Step 8: LL-2,6-Diaminoheptanedioate <=> meso-2,6-Diaminoheptanedioate (R02735, EC 5.1.1.7). Catalysed by diaminopimelate epimerase: DK842_19790.
Step 9: meso-2,6-Diaminoheptanedioate <=> L-Lysine. meso-2,6-Diaminoheptanedioate <=> L-Lysine + CO2 (R00451, EC 4.1.1.20). Catalysed by diaminopimelate decarboxylase: DK842_03855.

This pathway is Metabolic pathways - Chromobacterium phragmitis IIBBL 112-1.
KEGG pathway chri01100
Class: Pathway map
